Purine and Pyrimidine Biosynthesis in an organism or community that the file does not name
Subsystem of Halopseudomonas (zimmermann-kogadeeva-group/Practical_Metabolic_modelling), a genome-scale metabolic model of an organism or community that the file does not name. It holds 26 reactions and 30 genes.
The model file names no subsystems; reactions are grouped by the subsystem or pathway that their identifiers have in BiGG, VMH, KEGG or MetaCyc, so a group may be only a fragment of its pathway.

reaction | equation | compartment | EC | gene rule | PMID
Adenylosuccinate synthase | L-Aspartate + GTP + IMP -> N6-(1,2-Dicarboxyethyl)-AMP + GDP + 2 H+ + Phosphate | cytosol | 6.3.4.4 | FOUD01000012_1_4 | -
Adenylsuccinate lyase | N6-(1,2-Dicarboxyethyl)-AMP <-> AMP + Fumarate | cytosol | 4.3.2.2 | FOUD01000007_1_122 | -
Adenylosuccinate lyase | (S)-2-[5-Amino-1-(5-phospho-D-ribosyl)imidazole-4-carboxamido]succinate <-> 5-Amino-1-(5-Phospho-D-ribosyl)imidazole-4-carboxamide + Fumarate | cytosol | 4.3.2.2 | FOUD01000007_1_122 | -
Phosphoribosylaminoimidazolecarboxamide formyltransferase | 10-Formyltetrahydrofolate + 5-Amino-1-(5-Phospho-D-ribosyl)imidazole-4-carboxamide <-> 5-Formamido-1-(5-phospho-D-ribosyl)imidazole-4-carboxamide + 5,6,7,8-Tetrahydrofolate | cytosol | 2.1.2.3 | FOUD01000004_1_10 | -
IMP cyclohydrolase | H2O + IMP <-> 5-Formamido-1-(5-phospho-D-ribosyl)imidazole-4-carboxamide | cytosol | 2.1.2.3, 3.5.4.10 | FOUD01000004_1_10 | -
Phosphoribosylglycinamide formyltransferase | 10-Formyltetrahydrofolate + N1-(5-Phospho-D-ribosyl)glycinamide <-> N2-Formyl-N1-(5-phospho-D-ribosyl)glycinamide + H+ + 5,6,7,8-Tetrahydrofolate | cytosol | 2.1.2.2 | FOUD01000001_1_263 | -
Phosphoribosylformylglycinamidine synthase | ATP + N2-Formyl-N1-(5-phospho-D-ribosyl)glycinamide + L-Glutamine + H2O -> ADP + 2-(Formamido)-N1-(5-phospho-D-ribosyl)acetamidine + L-Glutamate + 2 H+ + Phosphate | cytosol | 6.3.5.3 | FOUD01000002_1_69 | -
Phosphoribosylaminoimidazole synthase | ATP + 2-(Formamido)-N1-(5-phospho-D-ribosyl)acetamidine -> ADP + 5-amino-1-(5-phospho-D-ribosyl)imidazole + H+ + Phosphate | cytosol | 6.3.3.1 | FOUD01000001_1_264 | -
Phosphoribosylaminoimidazole carboxylase | 5-amino-1-(5-phospho-D-ribosyl)imidazole + ATP + Bicarbonate -> 5-phosphoribosyl-5-carboxyaminoimidazole + ADP + H+ + Phosphate | cytosol | 6.3.4.18 | FOUD01000003_1_10 | -
Phosphoribosylaminoimidazole carboxylase (mutase rxn) | 5-amino-1-(5-phospho-D-ribosyl)imidazole-4-carboxylate <-> 5-phosphoribosyl-5-carboxyaminoimidazole | cytosol | 5.4.99.18 | FOUD01000003_1_9 | -
Fumarate dependent DHORD | (S)-Dihydroorotate + Fumarate -> Orotate + Succinate | cytosol | 1.3.98.1 | FOUD01000010_1_78 | -
Orotate phosphoribosyltransferase | Orotidine 5'-phosphate + Diphosphate <-> Orotate + 5-Phospho-alpha-D-ribose 1-diphosphate | cytosol | 2.4.2.10 | FOUD01000008_1_69 | -
Glutamine phosphoribosyldiphosphate amidotransferase | L-Glutamine + H2O + 5-Phospho-alpha-D-ribose 1-diphosphate -> L-Glutamate + Diphosphate + 5-Phospho-beta-D-ribosylamine | cytosol | 2.4.2.14 | FOUD01000015_1_36 | -
Aspartate carbamoyltransferase | L-Aspartate + Carbamoyl phosphate -> N-Carbamoyl-L-aspartate + H+ + Phosphate | cytosol | 2.1.3.2 | FOUD01000014_1_19 and FOUD01000014_1_20 | -
Dihydroorotase | (S)-Dihydroorotate + H2O <-> N-Carbamoyl-L-aspartate + H+ | cytosol | 3.5.2.3 | FOUD01000021_1_69 | -
CTP synthase (glutamine) | ATP + L-Glutamine + H2O + UTP -> ADP + CTP + L-Glutamate + 2 H+ + Phosphate | cytosol | 6.3.4.2 | FOUD01000001_1_169 | -
Dihydoorotic acid dehydrogenase (quinone8) | (S)-Dihydroorotate + Ubiquinone-8 -> Orotate + Ubiquinol-8 | cytosol | - | FOUD01000010_1_78 | -
Dihydoorotic acid dehydrogenase  irreversible | (S)-Dihydroorotate + O2 -> Hydrogen peroxide + Orotate | cytosol | 1.3.99.11 | FOUD01000010_1_17 | -
GAR transformylase-T | ATP + Formate + N1-(5-Phospho-D-ribosyl)glycinamide -> ADP + N2-Formyl-N1-(5-phospho-D-ribosyl)glycinamide + H+ + Phosphate | cytosol | 2.1.2.- | FOUD01000002_1_43 | -
IMP dehydrogenase | H2O + IMP + NAD+ -> H+ + NADH + Xanthosine 5'-phosphate | cytosol | 1.1.1.205 | FOUD01000005_1_145 or FOUD01000006_1_25 or FOUD01000013_1_74 or FOUD01000016_1_15 | -
GMP synthase | ATP + Ammonium + Xanthosine 5'-phosphate -> AMP + GMP + 2 H+ + Diphosphate | cytosol | 6.3.5.2 | FOUD01000023_1_42 | -
Guanylate kinase  GMPdATP | DATP + GMP <-> DADP + GDP | cytosol | 2.7.4.8 | FOUD01000008_1_83 | -
GMP synthase | ATP + L-Glutamine + H2O + Xanthosine 5'-phosphate -> AMP + L-Glutamate + GMP + 2 H+ + Diphosphate | cytosol | 6.3.5.2 | FOUD01000005_1_146 or FOUD01000023_1_42 | -
Orotidine-5'-phosphate decarboxylase | H+ + Orotidine 5'-phosphate -> CO2 + UMP | cytosol | 4.1.1.23 | FOUD01000017_1_101 | -
Phosphoribosylaminoimidazolesuccinocarboxamide synthase | 5-amino-1-(5-phospho-D-ribosyl)imidazole-4-carboxylate + L-Aspartate + ATP -> (S)-2-[5-Amino-1-(5-phospho-D-ribosyl)imidazole-4-carboxamido]succinate + ADP + H+ + Phosphate | cytosol | 6.3.2.6 | - | -
YUMP synthetase | Alpha-D-Ribose 5-phosphate + Uracil <-> H2O + Pseudouridine 5 phosphate | cytosol | - | FOUD01000006_1_130 or (FOUD01000006_1_130 and FOUD01000015_1_28) or (FOUD01000006_1_142 and FOUD01000017_1_84 and FOUD01000018_1_47) | -